2,4,6-trinitrotoluene degradation in an organism or community that the file does not name
Subsystem of soybeangeorge (diCenzo-Lab/011_2023_Soybean_FBA), a genome-scale metabolic model of an organism or community that the file does not name. It holds 6 reactions and 7 genes.
The model file names no subsystems; reactions are grouped by the subsystem or pathway that their identifiers have in BiGG, VMH, KEGG or MetaCyc, so a group may be only a fragment of its pathway.

reaction | equation | compartment | EC | gene rule | PMID
R_RXN-9743_c: 2-hydroxylamino-4,6-dinitrotoluene 2-O-glucosyltransferase | UDP-D-glucose + 2-hydroxylamino-4,6-dinitrotoluene -> H+ + UDP + 2-hydroxylamino-4,6-dinitrotoluene-O-glucoside | cytosol | - | GN7V-52391 or GN7V-52212 or GN7V-56762 or GN7V-62455 or GN7V-48496 or GN7V-47620 or GN7V-66525 | -
R_RXN-9745_c: 2-amino-4,6-dinitrotoluene 2-N-glucosyltransferase | UDP-D-glucose + 2-amino-4,6-dinitrotoluene -> 2 H+ + UDP + 2-amino-4,6-dinitrotoluene glucoside | cytosol | - | GN7V-52391 or GN7V-52212 or GN7V-56762 or GN7V-62455 or GN7V-48496 or GN7V-47620 or GN7V-66525 | -
R_RXN-9748_c: 4-hydroxylamino-2,6-dinitrotoluene 4-O-glucosyltransferase | UDP-D-glucose + 4-hydroxylamino-2,6-dinitrotoluene -> H+ + UDP + 4-hydroxylamino-2,6-dinitrotoluene-O-glucoside | cytosol | - | GN7V-52391 or GN7V-52212 or GN7V-56762 or GN7V-62455 or GN7V-48496 or GN7V-47620 or GN7V-66525 | -
R_RXN-9749_c: 4-hydroxylamino-2,6-dinitrotoluene 3-C-glucosyltransferase | UDP-D-glucose + 4-hydroxylamino-2,6-dinitrotoluene -> H+ + UDP + 4-hydroxylamino-2,6-dinitrotoluene 3C-glucoside | cytosol | - | GN7V-52391 or GN7V-52212 or GN7V-56762 or GN7V-62455 or GN7V-48496 or GN7V-47620 or GN7V-66525 | -
R_RXN-9751_c: 4-amino-2,6-dinitrotoluene 4-N-glucosyltransferase | UDP-D-glucose + 4-amino-2,6-dinitrotoluene -> 2 H+ + UDP + 4-amino-2,6-dinitrotoluene glucoside | cytosol | - | GN7V-52391 or GN7V-52212 or GN7V-56762 or GN7V-62455 or GN7V-48496 or GN7V-47620 or GN7V-66525 | -
R_RXN-9752_c: 2-hydroxylamino-4,6-dinitrotoluene 3-C-glucosyltransferase | UDP-D-glucose + 2-hydroxylamino-4,6-dinitrotoluene -> H+ + UDP + 2-hydroxylamino-4,6-dinitrotoluene-C3-glucoside | cytosol | - | GN7V-52391 or GN7V-52212 or GN7V-56762 or GN7V-62455 or GN7V-48496 or GN7V-47620 or GN7V-66525 | -

Genes: GN7V-52391, GN7V-52212, GN7V-56762, GN7V-62455, GN7V-48496, GN7V-47620, GN7V-66525